Vitamin B6 metabolism in Heyndrickxia coagulans DSM 1 = ATCC 7050
Subsystem of KBase model GCF_000832905.1, a genome-scale metabolic model of Heyndrickxia coagulans DSM 1 = ATCC 7050. It holds 5 reactions and 6 genes.
The model file names no subsystems; reactions are grouped by the subsystem or pathway that their identifiers have in BiGG, VMH, KEGG or MetaCyc, so a group may be only a fragment of its pathway.

1. D-erythrose 4-phosphate:NAD+ oxidoreductase (rxn01331_c0), EC 1.2.1.72
   H2O + NAD + D-Erythrose4-phosphate -> NADH + 2 H+ + 4-Phosphoerythronate  (cytosol)
   Genes: BF29_RS05155 and gap

2. Pyridoxamine-5'-phosphate:oxygen oxidoreductase (deaminating) (rxn00208_c0), EC 1.4.3.5
   H2O + O2 + Pyridoxamine phosphate -> NH3 + Pyridoxal phosphate + H2O2  (cytosol)
   Genes: BF29_RS05525

3. O-Phospho-4-hydroxy-L-threonine phospho-lyase (adding water) (rxn03446_c0), EC 4.2.3.1
   H2O + 4-(Phosphonooxy)-threonine -> Phosphate + 4-Hydroxy-L-threonine  (cytosol)
   Genes: thrC

4. Pyridoxal 5-phosphate synthase (rxn05144_c0)
   L-Glutamine + Glyceraldehyde3-phosphate + D-Ribulose5-phosphate -> 3 H2O + Phosphate + Pyridoxal phosphate + L-Glutamate + H+  (cytosol)
   Genes: pdxT or pdxS

5. Pyridoxine 5-phosphate:oxygen oxidoreductase (deaminating) (rxn00209_c0), EC 1.4.3.5
   O2 + Pyridoxine phosphate -> Pyridoxal phosphate + H2O2  (cytosol)
   Genes: BF29_RS05525

Genes: BF29_RS05155, gap, BF29_RS05525, thrC, pdxT, pdxS